One subsystem of pair4_20-220GAP (csiro/PLUM), a genome-scale metabolic model of Pseudomonas aeruginosa PAO1: 29 reactions and 31 genes.
The model file names no subsystems; reactions are grouped by the subsystem or pathway that their identifiers have in BiGG, VMH, KEGG or MetaCyc, so a group may be only a fragment of its pathway.

1. acetylornithine deacetylase, EC 3.5.1.14, 3.5.1.16
   N2-Acetyl-L-ornithine + H2O → Acetate + L-Ornithine  (cytosol)
   Genes: argE

2. ornithine carbamoyltransferase, EC 2.1.3.3
   Carbamoyl phosphate + L-Ornithine ⇌ L-Citrulline + H+ + Phosphate  (cytosol)
   Genes: argF or arcB

3. argininosuccinate synthase, EC 6.3.4.5
   L-Aspartate + ATP + L-Citrulline → AMP + N(omega)-(L-Arginino)succinate + H+ + Diphosphate  (cytosol)
   Genes: argG

4. argininosuccinate lyase, EC 4.3.2.1
   N(omega)-(L-Arginino)succinate ⇌ L-Arginine + Fumarate  (cytosol)
   Genes: argH

5. arginine decarboxylase, EC 4.1.1.19
   L-Arginine + H+ → Agmatine + CO2  (cytosol)
   Genes: speA or speC or ldcA

6. agmatinase, EC 3.5.3.11
   Agmatine + H2O → Putrescine + Urea  (cytosol)
   Genes: gpuA or gbuA

7. Putrescine Transaminase, EC 2.6.1.29, 2.6.1.82
   2-Oxoglutarate + Putrescine → 4-Aminobutanal + L-Glutamate  (cytosol)
   Genes: spuC

8. aminobutyraldehyde dehydrogenase, EC 1.2.1.-, 1.2.1.19, 1.2.1.3
   4-Aminobutanal + H2O + NAD+ → 4-Aminobutanoate + 2 H+ + NADH  (cytosol)
   Genes: PA0219 or PA5312

9. 4-aminobutyrate transaminase, EC 2.6.1.19
   4-Aminobutanoate + 2-Oxoglutarate → L-Glutamate + Succinic semialdehyde  (cytosol)
   Genes: PA0266

10. N-acetylglutamate synthase, EC 2.3.1.1
   Acetyl-CoA + L-Glutamate → N-Acetyl-L-glutamate + CoA + H+  (cytosol)
   Genes: argA

11. acetylglutamate kinase, EC 2.7.2.8
   N-Acetyl-L-glutamate + ATP → N-Acetyl-L-glutamyl 5-phosphate + ADP  (cytosol)
   Genes: argB

12. N-acetyl-g-glutamyl-phosphate reductase, EC 1.2.1.38
   N-Acetyl-L-glutamate 5-semialdehyde + NADP+ + Phosphate ⇌ N-Acetyl-L-glutamyl 5-phosphate + H+ + NADPH  (cytosol)
   Genes: argC

13. acetylornithine transaminase, EC 2.6.1.11
   N2-Acetyl-L-ornithine + 2-Oxoglutarate ⇌ N-Acetyl-L-glutamate 5-semialdehyde + L-Glutamate  (cytosol)
   Genes: aruC

14. N-acetylornithine deacetylase
   N-Acetyl-L-glutamate 5-semialdehyde + H2O → Acetate + L-Glutamate 5-semialdehyde  (cytosol)
   Genes: argE

15. L-glutamate 5-semialdehyde dehydratase (spontaneous)
   L-Glutamate 5-semialdehyde ⇌ 1-Pyrroline-5-carboxylate + H2O + H+  (cytosol)

16. pyrroline-5-carboxylate reductase, EC 1.5.1.2
   1-Pyrroline-5-carboxylate + 2 H+ + NADPH → NADP+ + L-Proline  (cytosol)
   Genes: proC

17. glutamate 5-kinase, EC 2.7.2.11
   ATP + L-Glutamate → ADP + L-Glutamate 5-phosphate  (cytosol)
   Genes: proB

18. glutamate-5-semialdehyde dehydrogenase, EC 1.2.1.41
   L-Glutamate 5-phosphate + H+ + NADPH → L-Glutamate 5-semialdehyde + NADP+ + Phosphate  (cytosol)
   Genes: proA

19. succinate-semialdehyde dehydrogenase (NAD), EC 1.2.1.16, 1.2.1.24
   H2O + NAD+ + Succinic semialdehyde → 2 H+ + NADH + Succinate  (cytosol)
   Genes: aruD

20. succinate-semialdehyde dehydrogenase (NADP), EC 1.2.1.16, 1.2.1.79
   H2O + NADP+ + Succinic semialdehyde ⇌ 2 H+ + NADPH + Succinate  (cytosol)
   Genes: gabD

21. ornithine decarboxylase, EC 4.1.1.17
   H+ + L-Ornithine → CO2 + Putrescine  (cytosol)
   Genes: speC or ldcA

22. ornithine transaminase, EC 2.6.1.13
   2-Oxoglutarate + L-Ornithine → L-Glutamate 5-semialdehyde + L-Glutamate  (cytosol)
   Genes: aruC

23. Adenosylmethionine decarboxylase, EC 4.1.1.50
   S-Adenosyl-L-methionine + H+ ⇌ S-Adenosylmethioninamine + CO2  (cytosol)
   Genes: speD

24. carbamoyl-phosphate synthase (glutamine-hydrolysing), EC 6.3.5.5
   2 ATP + L-Glutamine + H2O + Bicarbonate → 2 ADP + Carbamoyl phosphate + L-Glutamate + 2 H+ + Phosphate  (cytosol)
   Genes: carA and carB

25. 5'-methylthioadenosine phosphorylase, EC 2.4.2.28
   5-Methylthioadenosine + Phosphate → 5-Methylthio-5-deoxy-D-ribose 1-phosphate + Adenine  (cytosol)
   Genes: PA3004

26. 5-methylthioribose-1-phosphate isomerase, EC 5.3.1.23
   5-Methylthio-5-deoxy-D-ribose 1-phosphate ⇌ 5-Methylthio-5-deoxy-D-ribulose 1-phosphate  (cytosol)
   Genes: PA3169

27. 5-Methylthio-5-deoxy-D-ribulose 1-phosphate dehydratase, EC 4.2.1.109
   5-Methylthio-5-deoxy-D-ribulose 1-phosphate → 2,3-diketo5-methylthio-1-phosphopentane + H2O  (cytosol)
   Genes: PA1683

28. Succinylglutamate desuccinylase, EC 3.5.1.96
   H2O + N2-Succinyl-L-glutamate → L-Glutamate + Succinate  (cytosol)
   Genes: aruE

29. 2-keto-4-methylthiobutyrate transamination
   2-keto-4-methylthiobutyrate + L-Phenylalanine → 2-oxo-3-p-tolylpropanate + L-Methionine  (cytosol)
   Genes: PA3139

Genes: PA0266, PA0219, PA5312, argB, argA, argE, aruC, speD, gpuA, gbuA, argC, speA, speC, ldcA, argH, argG, carA, carB, proA, proB, PA1683, PA3004, PA3169, argF, arcB, proC, spuC, aruE, aruD, gabD, PA3139

Subsystem: Arginine and proline metabolism